Reactions with no subsystem in Rhodotorula toruloides NP11 (part 5 of 6)
Subsystem of Rhodosporidium toruloides-GEM_v1.3.0 (ranaabarghout/kinGEMs), a genome-scale metabolic model of Rhodotorula toruloides NP11. It holds 971 reactions and 253 genes.

660. r_4317_reverse
   D-fructose + D-glucose -> H2O + sucrose  (cytoplasm)
   Genes: RHTO_00229

661. r_4319_reverse
   2 D-glucose -> 2 H2O + Dextrin  (cytoplasm)
   Genes: RHTO_00229

662. r_4323_reverse
   2 L-methionine + Protein N6-(lipoyl)lysine + 2 5'-Deoxyadenosine -> 2 S-adenosyl-L-methionine + Protein N6-(octanoyl)lysine + 2 Sulfur donor  (mitochondrion)
   Genes: RHTO_03571

663. r_4326_reverse
   H+ + sulphite + thiocyanate -> hydrogen cyanide + thiosulfate  (mitochondrion)
   Genes: RHTO_05136 or RHTO_06458

664. r_4330_reverse
   H+ + NADPH + pyridoxal -> NADP(+) + pyridoxine  (cytoplasm)
   Genes: RHTO_00556

665. r_4333_reverse
   H+ + 2 phosphate -> H2O + polyphosphate  (cytoplasm)
   Genes: RHTO_07023

666. Polyphosphate phosphohydrolase (r_4333), EC 3.6.1.10, 3.6.1.-, 3.6.1.11
   H2O + polyphosphate -> H+ + 2 phosphate  (cytoplasm)
   Genes: RHTO_07023
   Note: Included by getModelFromHomology

667. t_0006_reverse
   beta-carotene -> gamma-carotene  (cytoplasm)
   Genes: RHTO_04605

668. t_0005_reverse
   gamma-carotene -> lycopene  (cytoplasm)
   Genes: RHTO_04605

669. t_0004_reverse
   lycopene + 2 H2O + NAD -> neurosporene + H+ + NADH + oxygen  (cytoplasm)
   Genes: RHTO_04602

670. t_0003_reverse
   neurosporene + 3 H+ + 3 NADH -> 15-cis-phytoene + 3 NAD  (cytoplasm)
   Genes: RHTO_04602

671. t_0002_reverse
   15-cis-phytoene + diphosphate -> geranylgeranyl diphosphate  (cytoplasm)
   Genes: RHTO_04605

672. t_0008_reverse
   torularhodin -> torulene + oxygen  (cytoplasm)

673. t_0007_reverse
   torulene -> gamma-carotene  (cytoplasm)
   Genes: RHTO_04605

674. t_0040_reverse
   acetoacetyl-CoA + H+ + NADH -> (R)-3-hydroxybutanoyl-CoA + NAD  (mitochondrion)
   Genes: RHTO_05520

675. t_0028_reverse
   (R)-3-hydroxybutanoyl-CoA -> trans-but-2-enoyl-CoA + H2O  (mitochondrion)
   Genes: RHTO_02517 or RHTO_04298 or RHTO_05407

676. t_0064_reverse
   trans-but-2-enoyl-CoA + FADH2 -> butanoyl-CoA + FAD  (mitochondrion)
   Genes: RHTO_00397 or RHTO_01625 or RHTO_03594 or RHTO_04579 or RHTO_04971 or RHTO_05797 or RHTO_05970 or RHTO_06738

677. t_0082_reverse
   acetyl-phosphate + CoA -> acetyl-CoA + phosphate  (cytoplasm)

678. y200002_reverse
   D-fructose + H+ + NADPH -> D-mannitol + NADP(+)  (cytoplasm)
   Genes: RHTO_00373

679. y200017_reverse
   UDP-D-glucuronate + 3 H+ + 2 NADH -> H2O + 2 NAD + UDP-D-glucose  (cytoplasm)
   Genes: RHTO_00749

680. y200022_reverse
   ADP + CMP + H+ -> ATP + cytidine  (cytoplasm)
   Genes: RHTO_01067 or RHTO_01996

681. y200023_reverse
   CMP + H+ + UDP -> cytidine + UTP  (cytoplasm)
   Genes: RHTO_01067 or RHTO_01996

682. y200024_reverse
   CMP + H+ + IDP -> cytidine + ITP  (cytoplasm)
   Genes: RHTO_01067 or RHTO_01996

683. y200025_reverse
   H+ + UDP + UMP -> uridine + UTP  (cytoplasm)
   Genes: RHTO_01067 or RHTO_01996

684. y200026_reverse
   H+ + IDP + UMP -> ITP + uridine  (cytoplasm)
   Genes: RHTO_01067 or RHTO_01996

685. y200027_reverse
   CMP + dADP + H+ -> cytidine + dATP  (cytoplasm)
   Genes: RHTO_01067 or RHTO_01996

686. y200028_reverse
   dADP + H+ + UMP -> dATP + uridine  (cytoplasm)
   Genes: RHTO_01067 or RHTO_01996

687. y200029_reverse
   dGDP + H+ + UMP -> dGTP + uridine  (cytoplasm)
   Genes: RHTO_01067 or RHTO_01996

688. y200030_reverse
   CMP + dGDP + H+ -> cytidine + dGTP  (cytoplasm)
   Genes: RHTO_01067 or RHTO_01996

689. y200031_reverse
   CMP + dTDP + H+ -> cytidine + dTTP  (cytoplasm)
   Genes: RHTO_01067 or RHTO_01996

690. dTTP diphosphohydrolase (r_4268), EC 3.6.1.9
   dTTP + H2O -> diphosphate + dTMP + H+  (cytoplasm)
   Genes: RHTO_07202
   Note: Included by getModelFromHomology

691. y200032_reverse
   dTDP + H+ + UMP -> dTTP + uridine  (cytoplasm)
   Genes: RHTO_01067 or RHTO_01996

692. y200033_reverse
   dCDP + H+ + UMP -> dCTP + uridine  (cytoplasm)
   Genes: RHTO_01067 or RHTO_01996

693. y200035_reverse
   CMP + dCDP + H+ -> cytidine + dCTP  (cytoplasm)
   Genes: RHTO_01067 or RHTO_01996

694. y300004_reverse
   decanal + 2 H+ + 2 NADH -> decanol + H2O + 2 NAD  (cytoplasm)
   Genes: RHTO_01311 or RHTO_03062 or RHTO_03098 or RHTO_03559

695. y300006_reverse
   dodecanal + 2 H+ + 2 NADH -> dodecanol + H2O + 2 NAD  (cytoplasm)
   Genes: RHTO_01311 or RHTO_03062 or RHTO_03098 or RHTO_03559

696. y300008_reverse
   hexadecanal + 2 H+ + 2 NADH -> hexadecanol + H2O + 2 NAD  (cytoplasm)
   Genes: RHTO_01311 or RHTO_03062 or RHTO_03098 or RHTO_03559

697. y300054_reverse
   (S)-3-hydroxybutanoyl-CoA -> crotonoyl-CoA + H2O  (mitochondrion)
   Genes: RHTO_01191 or RHTO_05407

698. 4PP-IP5 depyrophosphorylation to IP6 (r_0073), EC 2.7.4.21, 2.7.4.24, 3.6.1.52, 3.6.1.60
   4-diphospho-1D-myo-inositol pentakisphosphate + H2O -> 2 H+ + myo-inositol hexakisphosphate + phosphate  (cytoplasm)
   Genes: RHTO_06799
   Note: Included by getModelFromHomology

699. r_0073_reverse
   2 H+ + myo-inositol hexakisphosphate + phosphate -> 4-diphospho-1D-myo-inositol pentakisphosphate + H2O  (cytoplasm)
   Genes: RHTO_06799

700. r_0092_reverse
   2 H+ + myo-inositol hexakisphosphate + phosphate -> 6-diphospho-1D-myo-inositol pentakisphosphate + H2O  (cytoplasm)
   Genes: RHTO_06799

701. 6PP-IP5 depyrophosphorylation to IP6 (r_0092), EC 2.7.4.21, 2.7.4.24, 3.6.1.52, 3.6.1.60
   6-diphospho-1D-myo-inositol pentakisphosphate + H2O -> 2 H+ + myo-inositol hexakisphosphate + phosphate  (cytoplasm)
   Genes: RHTO_06799
   Note: Included by getModelFromHomology

702. 5PP-IP5 pyrophosphorylation to 4,5-PP2-IP4 (r_0088), EC 2.7.4.21, 2.7.4.24
   5-diphospho-1D-myo-inositol pentakisphosphate + 2 H+ + phosphate -> 4,5-bis(diphospho)-1D-myo-inositol tetrakisphosphate + H2O  (cytoplasm)
   Genes: RHTO_06799
   Note: Included by getModelFromHomology

703. r_0088_reverse
   4,5-bis(diphospho)-1D-myo-inositol tetrakisphosphate + H2O -> 5-diphospho-1D-myo-inositol pentakisphosphate + 2 H+ + phosphate  (cytoplasm)
   Genes: RHTO_06799

704. 5PP-IP5 pyrophosphorylation to 5,6-PP2-IP4 (r_0089), EC 2.7.4.21, 2.7.4.24
   5-diphospho-1D-myo-inositol pentakisphosphate + 2 H+ + phosphate -> 5,6-bis(diphospho)-1D-myo-inositol tetrakisphosphate + H2O  (cytoplasm)
   Genes: RHTO_06799
   Note: Included by getModelFromHomology

705. diphosphoinositol-1,3,4,6-tetrakisphosphate diphosphohydrolase (r_0357), EC 3.6.1.52, 3.6.1.60
   5,6-bis(diphospho)-1D-myo-inositol tetrakisphosphate + 3 H2O -> 6 H+ + myo-inositol 1,3,4,5,6-pentakisphosphate + 3 phosphate  (cytoplasm)
   Genes: RHTO_02997
   Note: Identified from homology, manual curation

706. r_0089_reverse
   5,6-bis(diphospho)-1D-myo-inositol tetrakisphosphate + H2O -> 5-diphospho-1D-myo-inositol pentakisphosphate + 2 H+ + phosphate  (cytoplasm)
   Genes: RHTO_06799

707. hydrogen peroxide reductase (thioredoxin) (r_0550), EC 1.11.1.15
   hydrogen peroxide + TRX1 -> 2 H2O + TRX1 disulphide  (cytoplasm)
   Genes: RHTO_05117 and RHTO_03771
   Note: Included by getModelFromHomology

708. L-methionine:thioredoxin-disulfide S-oxidoreductase (r_4186), EC 1.8.4.11
   H2O + L-methionine + TRX1 disulphide -> TRX1 + L-methionine (S)-S-oxide  (cytoplasm)
   Genes: RHTO_00199
   Note: Included by getModelFromHomology

709. r_4186_reverse
   TRX1 + L-methionine (S)-S-oxide -> H2O + L-methionine + TRX1 disulphide  (cytoplasm)
   Genes: RHTO_00199

710. r_4202_reverse
   TRX1 + L-Methionine S-oxide -> H2O + L-methionine + TRX1 disulphide  (cytoplasm)
   Genes: RHTO_03089

711. PA phosphatase (1-16:0, 2-18:1), vacuolar membrane (r_2353)
   H2O + phosphatidate (1-16:0, 2-18:1) -> phosphate + diglyceride (1-16:0, 2-18:1)  (vacuolar membrane)
   Genes: RHTO_05653

712. PA phosphatase (1-18:0, 2-18:1), vacuolar membrane (r_2357)
   H2O + phosphatidate (1-18:0, 2-18:1) -> phosphate + diglyceride (1-18:0, 2-18:1)  (vacuolar membrane)
   Genes: RHTO_05653

713. diacylglycerol acyltransferase (1-16:0, 2-18:1, 3-16:0), lipid particle (r_2401)
   palmitoyl-CoA + diglyceride (1-16:0, 2-18:1) -> CoA + triglyceride (1-16:0, 2-18:1, 3-16:0)  (lipid particle)
   Genes: RHTO_01962

714. TAG lipase (1-16:0, 2-18:1, 3-16:0), lipid particle (r_3280)
   triglyceride (1-16:0, 2-18:1, 3-16:0) + H2O -> H+ + palmitate + diglyceride (1-16:0, 2-18:1)  (lipid particle)
   Genes: RHTO_00361

715. diacylglycerol acyltransferase (1-16:0, 2-18:1, 3-18:0), lipid particle (r_2417)
   stearoyl-CoA + diglyceride (1-16:0, 2-18:1) -> CoA + triglyceride (1-16:0, 2-18:1, 3-18:0)  (lipid particle)
   Genes: RHTO_01962

716. TAG lipase (1-16:0, 2-18:1, 3-18:0), lipid particle (r_3282)
   triglyceride (1-16:0, 2-18:1, 3-18:0) + H2O -> H+ + stearate + diglyceride (1-16:0, 2-18:1)  (lipid particle)
   Genes: RHTO_00361

717. diacylglycerol acyltransferase (1-16:0, 2-18:1, 3-18:1), lipid particle (r_2425)
   oleoyl-CoA + diglyceride (1-16:0, 2-18:1) -> CoA + triglyceride (1-16:0, 2-18:1, 3-18:1)  (lipid particle)
   Genes: RHTO_01962

718. TAG lipase (1-16:0, 2-18:1, 3-18:1), lipid particle (r_3283)
   triglyceride (1-16:0, 2-18:1, 3-18:1) + H2O -> H+ + oleate + diglyceride (1-16:0, 2-18:1)  (lipid particle)
   Genes: RHTO_00361

719. DAG lipase (1-16:0, 2-18:1), lipid particle (r_3300)
   diglyceride (1-16:0, 2-18:1) + H2O -> H+ + oleate + 1-monoglyceride (16:0)  (lipid particle)
   Genes: RHTO_00361

720. MAG lipase (1-16:0:0), lipid particle (t_0274)
   H2O + 1-monoglyceride (16:0) -> H+ + palmitate + glycerol  (lipid particle)
   Genes: RHTO_03511

721. diacylglycerol acyltransferase (1-18:0, 2-18:1, 3-16:0), lipid particle (r_2405)
   palmitoyl-CoA + diglyceride (1-18:0, 2-18:1) -> CoA + triglyceride (1-18:0, 2-18:1, 3-16:0)  (lipid particle)
   Genes: RHTO_01962

722. TAG lipase (1-18:0, 2-18:1, 3-16:0), lipid particle (r_3288)
   triglyceride (1-18:0, 2-18:1, 3-16:0) + H2O -> H+ + palmitate + diglyceride (1-18:0, 2-18:1)  (lipid particle)
   Genes: RHTO_00361

723. diacylglycerol acyltransferase (1-18:0, 2-18:1, 3-18:0), lipid particle (r_2421)
   stearoyl-CoA + diglyceride (1-18:0, 2-18:1) -> CoA + triglyceride (1-18:0, 2-18:1, 3-18:0)  (lipid particle)
   Genes: RHTO_01962

724. TAG lipase (1-18:0, 2-18:1, 3-18:0), lipid particle (r_3290)
   triglyceride (1-18:0, 2-18:1, 3-18:0) + H2O -> H+ + stearate + diglyceride (1-18:0, 2-18:1)  (lipid particle)
   Genes: RHTO_00361

725. diacylglycerol acyltransferase (1-18:0, 2-18:1, 3-18:1), lipid particle (r_2429)
   oleoyl-CoA + diglyceride (1-18:0, 2-18:1) -> CoA + triglyceride (1-18:0, 2-18:1, 3-18:1)  (lipid particle)
   Genes: RHTO_01962

726. TAG lipase (1-18:0, 2-18:1, 3-18:1), lipid particle (r_3291)
   triglyceride (1-18:0, 2-18:1, 3-18:1) + H2O -> H+ + oleate + diglyceride (1-18:0, 2-18:1)  (lipid particle)
   Genes: RHTO_00361

727. DAG lipase (1-18:0, 2-18:1), lipid particle (r_3302)
   diglyceride (1-18:0, 2-18:1) + H2O -> H+ + oleate + 1-monoglyceride (18:0)  (lipid particle)
   Genes: RHTO_00361

728. MAG lipase (1-18:0:0), lipid particle (t_0275)
   H2O + 1-monoglyceride (18:0) -> H+ + palmitate + glycerol  (lipid particle)
   Genes: RHTO_03511

729. CDP-diacylglycerol synthase (1-16:0, 2-18:1), mitochondrial membrane (r_2444)
   CTP + H+ + phosphatidate (1-16:0, 2-18:1) -> diphosphate + CDP-diacylglycerol (1-16:0, 2-18:1)  (mitochondrial membrane)
   Genes: RHTO_01718

730. phosphatidylglycerolphosphate synthase (1-16:0, 2-18:1), mitochondrial membrane (r_2540)
   CDP-diacylglycerol (1-16:0, 2-18:1) + glycerol 3-phosphate -> H+ + CMP + 3-(3-sn-phosphatidyl)-sn-glycerol 1-phosphate (1-16:0, 2-18:1)  (mitochondrial membrane)
   Genes: RHTO_04998

731. PGP phosphatase (1-16:0, 2-18:1), mitochondrial membrane (r_2546)
   3-(3-sn-phosphatidyl)-sn-glycerol 1-phosphate (1-16:0, 2-18:1) + H2O -> phosphate + phosphatidylglycerol (1-16:0, 2-18:1)  (mitochondrial membrane)
   Genes: RHTO_07538

732. CL synthase (1-16:0, 2-18:1, 3-16:0, 4-18:1), mitochondrial membrane (r_2576)
   CDP-diacylglycerol (1-16:0, 2-18:1) + phosphatidylglycerol (1-16:0, 2-18:1) -> H+ + CMP + cardiolipin (1-16:0, 2-18:1, 3-16:0, 4-18:1)  (mitochondrial membrane)
   Genes: RHTO_02172

733. CL (1-16:0, 2-18:1, 3-16:0, 4-18:1) phospholipase (1-position), mitochondrial membrane (r_2600)
   H2O + cardiolipin (1-16:0, 2-18:1, 3-16:0, 4-18:1) -> H+ + palmitate + monolysocardiolipin (2-18:1, 3-16:0, 4-18:1)  (mitochondrial membrane)

734. MLCL (2-18:1, 3-16:0, 4-18:1):PC (1-16:0, 2-18:1) acyltransferase, mitochondrial membrane (r_2704)
   monolysocardiolipin (2-18:1, 3-16:0, 4-18:1) + phosphatidylcholine (1-16:0, 2-18:1) -> 1-acylglycerophosphocholine (16:0) + cardiolipin (1-18:1, 2-18:1, 3-16:0, 4-18:1)  (mitochondrial membrane)
   Genes: RHTO_01948

735. lysoPC acyltransferase (1-16:0, 2-18:1), mitochondrial membrane (r_2813)
   1-acylglycerophosphocholine (16:0) + oleoyl-CoA -> phosphatidylcholine (1-16:0, 2-18:1) + CoA  (mitochondrial membrane)

736. MLCL (1-18:1, 2-18:1, 4-18:1):PC (1-16:0, 2-18:1) acyltransferase, mitochondrial membrane (t_0276)
   monolysocardiolipin (1-18:1, 2-18:1, 4-18:1) + phosphatidylcholine (1-16:0, 2-18:1) -> cardiolipin (1-18:1, 2-18:1, 3-18:1, 4-18:1) + 1-acylglycerophosphocholine (16:0)  (mitochondrial membrane)
   Genes: RHTO_01948

737. t_0276_reverse
   cardiolipin (1-18:1, 2-18:1, 3-18:1, 4-18:1) + 1-acylglycerophosphocholine (16:0) -> monolysocardiolipin (1-18:1, 2-18:1, 4-18:1) + phosphatidylcholine (1-16:0, 2-18:1)  (mitochondrial membrane)
   Genes: RHTO_01948

738. MLCL (1-18:1, 2-18:1, 4-18:2):PC (1-16:0, 2-18:1) acyltransferase, mitochondrial membrane (t_0277)
   monolysocardiolipin (1-18:1, 2-18:1, 4-18:2) + phosphatidylcholine (1-16:0, 2-18:1) -> cardiolipin (1-18:1, 2-18:1, 3-18:1, 4-18:2) + 1-acylglycerophosphocholine (16:0)  (mitochondrial membrane)
   Genes: RHTO_01948

739. t_0277_reverse
   cardiolipin (1-18:1, 2-18:1, 3-18:1, 4-18:2) + 1-acylglycerophosphocholine (16:0) -> monolysocardiolipin (1-18:1, 2-18:1, 4-18:2) + phosphatidylcholine (1-16:0, 2-18:1)  (mitochondrial membrane)
   Genes: RHTO_01948

740. MLCL (1-18:1, 2-18:1, 4-18:3):PC (1-16:0, 2-18:1) acyltransferase, mitochondrial membrane (t_0278)
   monolysocardiolipin (1-18:1, 2-18:1, 4-18:3) + phosphatidylcholine (1-16:0, 2-18:1) -> cardiolipin (1-18:1, 2-18:1, 3-18:1, 4-18:3) + 1-acylglycerophosphocholine (16:0)  (mitochondrial membrane)
   Genes: RHTO_01948

741. t_0278_reverse
   cardiolipin (1-18:1, 2-18:1, 3-18:1, 4-18:3) + 1-acylglycerophosphocholine (16:0) -> monolysocardiolipin (1-18:1, 2-18:1, 4-18:3) + phosphatidylcholine (1-16:0, 2-18:1)  (mitochondrial membrane)
   Genes: RHTO_01948

742. MLCL (1-18:1, 2-18:2, 4-18:2):PC (1-16:0, 2-18:1) acyltransferase, mitochondrial membrane (t_0279)
   monolysocardiolipin (1-18:1, 2-18:2, 4-18:2) + phosphatidylcholine (1-16:0, 2-18:1) -> cardiolipin (1-18:1, 2-18:2, 3-18:1, 4-18:2) + 1-acylglycerophosphocholine (16:0)  (mitochondrial membrane)
   Genes: RHTO_01948

743. t_0279_reverse
   cardiolipin (1-18:1, 2-18:2, 3-18:1, 4-18:2) + 1-acylglycerophosphocholine (16:0) -> monolysocardiolipin (1-18:1, 2-18:2, 4-18:2) + phosphatidylcholine (1-16:0, 2-18:1)  (mitochondrial membrane)
   Genes: RHTO_01948

744. MLCL (1-18:1, 2-18:2, 4-18:3):PC (1-16:0, 2-18:1) acyltransferase, mitochondrial membrane (t_0280)
   monolysocardiolipin (1-18:1, 2-18:2, 4-18:3) + phosphatidylcholine (1-16:0, 2-18:1) -> cardiolipin (1-18:1, 2-18:2, 3-18:1, 4-18:3) + 1-acylglycerophosphocholine (16:0)  (mitochondrial membrane)
   Genes: RHTO_01948

745. t_0280_reverse
   cardiolipin (1-18:1, 2-18:2, 3-18:1, 4-18:3) + 1-acylglycerophosphocholine (16:0) -> monolysocardiolipin (1-18:1, 2-18:2, 4-18:3) + phosphatidylcholine (1-16:0, 2-18:1)  (mitochondrial membrane)
   Genes: RHTO_01948

746. MLCL (1-18:1, 2-18:3, 4-18:3):PC (1-16:0, 2-18:1) acyltransferase, mitochondrial membrane (t_0281)
   monolysocardiolipin (1-18:1, 2-18:3, 4-18:3) + phosphatidylcholine (1-16:0, 2-18:1) -> cardiolipin (1-18:1, 2-18:3, 3-18:1, 4-18:3) + 1-acylglycerophosphocholine (16:0)  (mitochondrial membrane)
   Genes: RHTO_01948

747. t_0281_reverse
   cardiolipin (1-18:1, 2-18:3, 3-18:1, 4-18:3) + 1-acylglycerophosphocholine (16:0) -> monolysocardiolipin (1-18:1, 2-18:3, 4-18:3) + phosphatidylcholine (1-16:0, 2-18:1)  (mitochondrial membrane)
   Genes: RHTO_01948

748. MLCL (2-18:1, 3-16:0, 4-18:2):PC (1-16:0, 2-18:1) acyltransferase, mitochondrial membrane (t_0283)
   monolysocardiolipin (2-18:1, 3-16:0, 4-18:2) + phosphatidylcholine (1-16:0, 2-18:1) -> cardiolipin (1-18:1, 2-18:1, 3-16:0, 4-18:2) + 1-acylglycerophosphocholine (16:0)  (mitochondrial membrane)
   Genes: RHTO_01948

749. CL (1-18:1, 2-18:1, 3-16:0, 4-18:2) phospholipase (3-position), mitochondrial membrane (t_0134)
   cardiolipin (1-18:1, 2-18:1, 3-16:0, 4-18:2) + H2O -> monolysocardiolipin (1-18:1, 2-18:1, 4-18:2) + H+ + palmitate  (mitochondrial membrane)

750. t_0283_reverse
   cardiolipin (1-18:1, 2-18:1, 3-16:0, 4-18:2) + 1-acylglycerophosphocholine (16:0) -> monolysocardiolipin (2-18:1, 3-16:0, 4-18:2) + phosphatidylcholine (1-16:0, 2-18:1)  (mitochondrial membrane)
   Genes: RHTO_01948

751. MLCL (2-18:1, 3-16:0, 4-18:3):PC (1-16:0, 2-18:1) acyltransferase, mitochondrial membrane (t_0284)
   monolysocardiolipin (2-18:1, 3-16:0, 4-18:3) + phosphatidylcholine (1-16:0, 2-18:1) -> cardiolipin (1-18:1, 2-18:1, 3-16:0, 4-18:3) + 1-acylglycerophosphocholine (16:0)  (mitochondrial membrane)
   Genes: RHTO_01948

752. CL (1-18:1, 2-18:1, 3-16:0, 4-18:3) phospholipase (3-position), mitochondrial membrane (t_0135)
   cardiolipin (1-18:1, 2-18:1, 3-16:0, 4-18:3) + H2O -> monolysocardiolipin (1-18:1, 2-18:1, 4-18:3) + H+ + palmitate  (mitochondrial membrane)

753. t_0284_reverse
   cardiolipin (1-18:1, 2-18:1, 3-16:0, 4-18:3) + 1-acylglycerophosphocholine (16:0) -> monolysocardiolipin (2-18:1, 3-16:0, 4-18:3) + phosphatidylcholine (1-16:0, 2-18:1)  (mitochondrial membrane)
   Genes: RHTO_01948

754. MLCL (2-18:2, 3-16:0, 4-18:2):PC (1-16:0, 2-18:1) acyltransferase, mitochondrial membrane (t_0285)
   monolysocardiolipin (2-18:2, 3-16:0, 4-18:2) + phosphatidylcholine (1-16:0, 2-18:1) -> cardiolipin (1-18:1, 2-18:2, 3-16:0, 4-18:2) + 1-acylglycerophosphocholine (16:0)  (mitochondrial membrane)
   Genes: RHTO_01948

755. CL (1-18:1, 2-18:2, 3-16:0, 4-18:2) phospholipase (3-position), mitochondrial membrane (t_0136)
   cardiolipin (1-18:1, 2-18:2, 3-16:0, 4-18:2) + H2O -> monolysocardiolipin (1-18:1, 2-18:2, 4-18:2) + H+ + palmitate  (mitochondrial membrane)

756. t_0285_reverse
   cardiolipin (1-18:1, 2-18:2, 3-16:0, 4-18:2) + 1-acylglycerophosphocholine (16:0) -> monolysocardiolipin (2-18:2, 3-16:0, 4-18:2) + phosphatidylcholine (1-16:0, 2-18:1)  (mitochondrial membrane)
   Genes: RHTO_01948

757. MLCL (2-18:2, 3-16:0, 4-18:3):PC (1-16:0, 2-18:1) acyltransferase, mitochondrial membrane (t_0286)
   monolysocardiolipin (2-18:2, 3-16:0, 4-18:3) + phosphatidylcholine (1-16:0, 2-18:1) -> cardiolipin (1-18:1, 2-18:2, 3-16:0, 4-18:3) + 1-acylglycerophosphocholine (16:0)  (mitochondrial membrane)
   Genes: RHTO_01948

758. CL (1-18:1, 2-18:2, 3-16:0, 4-18:3) phospholipase (3-position), mitochondrial membrane (t_0137)
   cardiolipin (1-18:1, 2-18:2, 3-16:0, 4-18:3) + H2O -> monolysocardiolipin (1-18:1, 2-18:2, 4-18:3) + H+ + palmitate  (mitochondrial membrane)

759. t_0286_reverse
   cardiolipin (1-18:1, 2-18:2, 3-16:0, 4-18:3) + 1-acylglycerophosphocholine (16:0) -> monolysocardiolipin (2-18:2, 3-16:0, 4-18:3) + phosphatidylcholine (1-16:0, 2-18:1)  (mitochondrial membrane)
   Genes: RHTO_01948

760. MLCL (2-18:3, 3-16:0, 4-18:3):PC (1-16:0, 2-18:1) acyltransferase, mitochondrial membrane (t_0287)
   monolysocardiolipin (2-18:3, 3-16:0, 4-18:3) + phosphatidylcholine (1-16:0, 2-18:1) -> cardiolipin (1-18:1, 2-18:3, 3-16:0, 4-18:3) + 1-acylglycerophosphocholine (16:0)  (mitochondrial membrane)
   Genes: RHTO_01948

761. CL (1-18:1, 2-18:3, 3-16:0, 4-18:3) phospholipase (3-position), mitochondrial membrane (t_0138)
   cardiolipin (1-18:1, 2-18:3, 3-16:0, 4-18:3) + H2O -> monolysocardiolipin (1-18:1, 2-18:3, 4-18:3) + H+ + palmitate  (mitochondrial membrane)

762. t_0287_reverse
   cardiolipin (1-18:1, 2-18:3, 3-16:0, 4-18:3) + 1-acylglycerophosphocholine (16:0) -> monolysocardiolipin (2-18:3, 3-16:0, 4-18:3) + phosphatidylcholine (1-16:0, 2-18:1)  (mitochondrial membrane)
   Genes: RHTO_01948

763. MLCL (2-18:1, 3-18:0, 4-18:1):PC (1-16:0, 2-18:1) acyltransferase, mitochondrial membrane (t_0288)
   monolysocardiolipin (2-18:1, 3-18:0, 4-18:1) + phosphatidylcholine (1-16:0, 2-18:1) -> cardiolipin (1-18:1, 2-18:1, 3-18:0, 4-18:1) + 1-acylglycerophosphocholine (16:0)  (mitochondrial membrane)
   Genes: RHTO_01948

764. CL (1-18:1, 2-18:1, 3-18:0, 4-18:1) phospholipase (3-position), mitochondrial membrane (t_0139)
   cardiolipin (1-18:1, 2-18:1, 3-18:0, 4-18:1) + H2O -> monolysocardiolipin (1-18:1, 2-18:1, 4-18:1) + H+ + stearate  (mitochondrial membrane)

765. t_0288_reverse
   cardiolipin (1-18:1, 2-18:1, 3-18:0, 4-18:1) + 1-acylglycerophosphocholine (16:0) -> monolysocardiolipin (2-18:1, 3-18:0, 4-18:1) + phosphatidylcholine (1-16:0, 2-18:1)  (mitochondrial membrane)
   Genes: RHTO_01948

766. MLCL (2-18:1, 3-18:0, 4-18:2):PC (1-16:0, 2-18:1) acyltransferase, mitochondrial membrane (t_0289)
   monolysocardiolipin (2-18:1, 3-18:0, 4-18:2) + phosphatidylcholine (1-16:0, 2-18:1) -> cardiolipin (1-18:1, 2-18:1, 3-18:0, 4-18:2) + 1-acylglycerophosphocholine (16:0)  (mitochondrial membrane)
   Genes: RHTO_01948

767. CL (1-18:1, 2-18:1, 3-18:0, 4-18:2) phospholipase (3-position), mitochondrial membrane (t_0140)
   cardiolipin (1-18:1, 2-18:1, 3-18:0, 4-18:2) + H2O -> monolysocardiolipin (1-18:1, 2-18:1, 4-18:2) + H+ + stearate  (mitochondrial membrane)

768. t_0289_reverse
   cardiolipin (1-18:1, 2-18:1, 3-18:0, 4-18:2) + 1-acylglycerophosphocholine (16:0) -> monolysocardiolipin (2-18:1, 3-18:0, 4-18:2) + phosphatidylcholine (1-16:0, 2-18:1)  (mitochondrial membrane)
   Genes: RHTO_01948

769. MLCL (2-18:1, 3-18:0, 4-18:3):PC (1-16:0, 2-18:1) acyltransferase, mitochondrial membrane (t_0290)
   monolysocardiolipin (2-18:1, 3-18:0, 4-18:3) + phosphatidylcholine (1-16:0, 2-18:1) -> cardiolipin (1-18:1, 2-18:1, 3-18:0, 4-18:3) + 1-acylglycerophosphocholine (16:0)  (mitochondrial membrane)
   Genes: RHTO_01948

770. CL (1-18:1, 2-18:1, 3-18:0, 4-18:3) phospholipase (3-position), mitochondrial membrane (t_0141)
   cardiolipin (1-18:1, 2-18:1, 3-18:0, 4-18:3) + H2O -> monolysocardiolipin (1-18:1, 2-18:1, 4-18:3) + H+ + stearate  (mitochondrial membrane)

771. t_0290_reverse
   cardiolipin (1-18:1, 2-18:1, 3-18:0, 4-18:3) + 1-acylglycerophosphocholine (16:0) -> monolysocardiolipin (2-18:1, 3-18:0, 4-18:3) + phosphatidylcholine (1-16:0, 2-18:1)  (mitochondrial membrane)
   Genes: RHTO_01948

772. MLCL (2-18:2, 3-18:0, 4-18:2):PC (1-16:0, 2-18:1) acyltransferase, mitochondrial membrane (t_0291)
   monolysocardiolipin (2-18:2, 3-18:0, 4-18:2) + phosphatidylcholine (1-16:0, 2-18:1) -> cardiolipin (1-18:1, 2-18:2, 3-18:0, 4-18:2) + 1-acylglycerophosphocholine (16:0)  (mitochondrial membrane)
   Genes: RHTO_01948

773. CL (1-18:1, 2-18:2, 3-18:0, 4-18:2) phospholipase (3-position), mitochondrial membrane (t_0142)
   cardiolipin (1-18:1, 2-18:2, 3-18:0, 4-18:2) + H2O -> monolysocardiolipin (1-18:1, 2-18:2, 4-18:2) + H+ + stearate  (mitochondrial membrane)

774. t_0291_reverse
   cardiolipin (1-18:1, 2-18:2, 3-18:0, 4-18:2) + 1-acylglycerophosphocholine (16:0) -> monolysocardiolipin (2-18:2, 3-18:0, 4-18:2) + phosphatidylcholine (1-16:0, 2-18:1)  (mitochondrial membrane)
   Genes: RHTO_01948

775. MLCL (2-18:2, 3-18:0, 4-18:3):PC (1-16:0, 2-18:1) acyltransferase, mitochondrial membrane (t_0292)
   monolysocardiolipin (2-18:2, 3-18:0, 4-18:3) + phosphatidylcholine (1-16:0, 2-18:1) -> cardiolipin (1-18:1, 2-18:2, 3-18:0, 4-18:3) + 1-acylglycerophosphocholine (16:0)  (mitochondrial membrane)
   Genes: RHTO_01948

776. CL (1-18:1, 2-18:2, 3-18:0, 4-18:3) phospholipase (3-position), mitochondrial membrane (t_0143)
   cardiolipin (1-18:1, 2-18:2, 3-18:0, 4-18:3) + H2O -> monolysocardiolipin (1-18:1, 2-18:2, 4-18:3) + H+ + stearate  (mitochondrial membrane)

777. t_0292_reverse
   cardiolipin (1-18:1, 2-18:2, 3-18:0, 4-18:3) + 1-acylglycerophosphocholine (16:0) -> monolysocardiolipin (2-18:2, 3-18:0, 4-18:3) + phosphatidylcholine (1-16:0, 2-18:1)  (mitochondrial membrane)
   Genes: RHTO_01948

778. MLCL (2-18:3, 3-18:0, 4-18:3):PC (1-16:0, 2-18:1) acyltransferase, mitochondrial membrane (t_0293)
   monolysocardiolipin (2-18:3, 3-18:0, 4-18:3) + phosphatidylcholine (1-16:0, 2-18:1) -> cardiolipin (1-18:1, 2-18:3, 3-18:0, 4-18:3) + 1-acylglycerophosphocholine (16:0)  (mitochondrial membrane)
   Genes: RHTO_01948

779. CL (1-18:1, 2-18:3, 3-18:0, 4-18:3) phospholipase (3-position), mitochondrial membrane (t_0144)
   cardiolipin (1-18:1, 2-18:3, 3-18:0, 4-18:3) + H2O -> monolysocardiolipin (1-18:1, 2-18:3, 4-18:3) + H+ + stearate  (mitochondrial membrane)

780. t_0293_reverse
   cardiolipin (1-18:1, 2-18:3, 3-18:0, 4-18:3) + 1-acylglycerophosphocholine (16:0) -> monolysocardiolipin (2-18:3, 3-18:0, 4-18:3) + phosphatidylcholine (1-16:0, 2-18:1)  (mitochondrial membrane)
   Genes: RHTO_01948

781. lysoPC acyltransferase (1-16:0, 2-18:2), mitochondrial membrane (t_0257)
   linoleoyl-CoA + 1-acylglycerophosphocholine (16:0) -> phosphatidylcholine (1-16:0, 2-18:2) + CoA  (mitochondrial membrane)

782. lysoPC acyltransferase (1-16:0, 2-18:3), mitochondrial membrane (t_0258)
   linolenoyl-CoA + 1-acylglycerophosphocholine (16:0) -> phosphatidylcholine (1-16:0, 2-18:3) + CoA  (mitochondrial membrane)

783. r_2704_reverse
   1-acylglycerophosphocholine (16:0) + cardiolipin (1-18:1, 2-18:1, 3-16:0, 4-18:1) -> monolysocardiolipin (2-18:1, 3-16:0, 4-18:1) + phosphatidylcholine (1-16:0, 2-18:1)  (mitochondrial membrane)
   Genes: RHTO_01948

784. CL (1-18:1, 2-18:1, 3-16:0, 4-18:1) phospholipase (3-position), mitochondrial membrane (t_0133)
   H2O + cardiolipin (1-18:1, 2-18:1, 3-16:0, 4-18:1) -> monolysocardiolipin (1-18:1, 2-18:1, 4-18:1) + H+ + palmitate  (mitochondrial membrane)

785. PG phospholipase C (1-16:0, 2-18:1), mitochondrial membrane (r_3102)
   H2O + phosphatidylglycerol (1-16:0, 2-18:1) -> H+ + glycerol 3-phosphate + diglyceride (1-16:0, 2-18:1)  (mitochondrial membrane)
   Genes: RHTO_01245

786. phosphatidylglycerolphosphate synthase (1-16:0, 2-18:2), mitochondrial membrane (t_0397)
   CDP-diacylglycerol (1-16:0, 2-18:2) + glycerol 3-phosphate -> 3-(3-sn-phosphatidyl)-sn-glycerol 1-phosphate (1-16:0, 2-18:2) + H+ + CMP  (mitochondrial membrane)
   Genes: RHTO_04998

787. PGP phosphatase (1-16:0, 2-18:2), mitochondrial membrane (t_0391)
   3-(3-sn-phosphatidyl)-sn-glycerol 1-phosphate (1-16:0, 2-18:2) + H2O -> phosphatidylglycerol (1-16:0, 2-18:2) + phosphate  (mitochondrial membrane)
   Genes: RHTO_07538

788. CL synthase (1-16:0, 2-18:1, 3-16:0, 4-18:2), mitochondrial membrane (t_0146)
   phosphatidylglycerol (1-16:0, 2-18:2) + CDP-diacylglycerol (1-16:0, 2-18:1) -> cardiolipin (1-16:0, 2-18:1, 3-16:0, 4-18:2) + H+ + CMP  (mitochondrial membrane)
   Genes: RHTO_02172

789. CL (1-16:0, 2-18:1, 3-16:0, 4-18:2) phospholipase (1-position), mitochondrial membrane (t_0116)
   cardiolipin (1-16:0, 2-18:1, 3-16:0, 4-18:2) + H2O -> monolysocardiolipin (2-18:1, 3-16:0, 4-18:2) + H+ + palmitate  (mitochondrial membrane)

790. CL synthase (1-16:0, 2-18:2, 3-16:0, 4-18:2), mitochondrial membrane (t_0148)
   CDP-diacylglycerol (1-16:0, 2-18:2) + phosphatidylglycerol (1-16:0, 2-18:2) -> cardiolipin (1-16:0, 2-18:2, 3-16:0, 4-18:2) + H+ + CMP  (mitochondrial membrane)
   Genes: RHTO_02172

791. CL (1-16:0, 2-18:2, 3-16:0, 4-18:2) phospholipase (1-position), mitochondrial membrane (t_0118)
   cardiolipin (1-16:0, 2-18:2, 3-16:0, 4-18:2) + H2O -> monolysocardiolipin (2-18:2, 3-16:0, 4-18:2) + H+ + palmitate  (mitochondrial membrane)

792. PG phospholipase C (1-16:0, 2-18:2), mitochondrial membrane (t_0385)
   phosphatidylglycerol (1-16:0, 2-18:2) + H2O -> diglyceride (1-16:0, 2-18:2) + H+ + glycerol 3-phosphate  (mitochondrial membrane)
   Genes: RHTO_01245

793. phosphatidylglycerolphosphate synthase (1-16:0, 2-18:3), mitochondrial membrane (t_0398)
   CDP-diacylglycerol (1-16:0, 2-18:3) + glycerol 3-phosphate -> 3-(3-sn-phosphatidyl)-sn-glycerol 1-phosphate (1-16:0, 2-18:3) + H+ + CMP  (mitochondrial membrane)
   Genes: RHTO_04998

794. PGP phosphatase (1-16:0, 2-18:3), mitochondrial membrane (t_0392)
   3-(3-sn-phosphatidyl)-sn-glycerol 1-phosphate (1-16:0, 2-18:3) + H2O -> phosphatidylglycerol (1-16:0, 2-18:3) + phosphate  (mitochondrial membrane)
   Genes: RHTO_07538

795. CL synthase (1-16:0, 2-18:1, 3-16:0, 4-18:3), mitochondrial membrane (t_0147)
   phosphatidylglycerol (1-16:0, 2-18:3) + CDP-diacylglycerol (1-16:0, 2-18:1) -> cardiolipin (1-16:0, 2-18:1, 3-16:0, 4-18:3) + H+ + CMP  (mitochondrial membrane)
   Genes: RHTO_02172

796. CL (1-16:0, 2-18:1, 3-16:0, 4-18:3) phospholipase (1-position), mitochondrial membrane (t_0117)
   cardiolipin (1-16:0, 2-18:1, 3-16:0, 4-18:3) + H2O -> monolysocardiolipin (2-18:1, 3-16:0, 4-18:3) + H+ + palmitate  (mitochondrial membrane)

797. CL synthase (1-16:0, 2-18:2, 3-16:0, 4-18:3), mitochondrial membrane (t_0149)
   CDP-diacylglycerol (1-16:0, 2-18:2) + phosphatidylglycerol (1-16:0, 2-18:3) -> cardiolipin (1-16:0, 2-18:2, 3-16:0, 4-18:3) + H+ + CMP  (mitochondrial membrane)
   Genes: RHTO_02172

798. CL (1-16:0, 2-18:2, 3-16:0, 4-18:3) phospholipase (1-position), mitochondrial membrane (t_0119)
   cardiolipin (1-16:0, 2-18:2, 3-16:0, 4-18:3) + H2O -> monolysocardiolipin (2-18:2, 3-16:0, 4-18:3) + H+ + palmitate  (mitochondrial membrane)

799. CL synthase (1-16:0, 2-18:3, 3-16:0, 4-18:3), mitochondrial membrane (t_0150)
   CDP-diacylglycerol (1-16:0, 2-18:3) + phosphatidylglycerol (1-16:0, 2-18:3) -> cardiolipin (1-16:0, 2-18:3, 3-16:0, 4-18:3) + H+ + CMP  (mitochondrial membrane)
   Genes: RHTO_02172

800. CL (1-16:0, 2-18:3, 3-16:0, 4-18:3) phospholipase (1-position), mitochondrial membrane (t_0120)
   cardiolipin (1-16:0, 2-18:3, 3-16:0, 4-18:3) + H2O -> monolysocardiolipin (2-18:3, 3-16:0, 4-18:3) + H+ + palmitate  (mitochondrial membrane)

801. PG phospholipase C (1-16:0, 2-18:3), mitochondrial membrane (t_0386)
   phosphatidylglycerol (1-16:0, 2-18:3) + H2O -> diglyceride (1-16:0, 2-18:3) + H+ + glycerol 3-phosphate  (mitochondrial membrane)
   Genes: RHTO_01245

802. phosphatidylglycerolphosphate synthase (1-18:0, 2-18:1), mitochondrial membrane (t_0399)
   CDP-diacylglycerol (1-18:0, 2-18:1) + glycerol 3-phosphate -> 3-(3-sn-phosphatidyl)-sn-glycerol 1-phosphate (1-18:0, 2-18:1) + H+ + CMP  (mitochondrial membrane)
   Genes: RHTO_04998

803. PGP phosphatase (1-18:0, 2-18:1), mitochondrial membrane (t_0393)
   3-(3-sn-phosphatidyl)-sn-glycerol 1-phosphate (1-18:0, 2-18:1) + H2O -> phosphatidylglycerol (1-18:0, 2-18:1) + phosphate  (mitochondrial membrane)
   Genes: RHTO_07538

804. CL synthase (1-16:0, 2-18:1, 3-18:0, 4-18:1), mitochondrial membrane (t_0151)
   phosphatidylglycerol (1-18:0, 2-18:1) + CDP-diacylglycerol (1-16:0, 2-18:1) -> cardiolipin (1-16:0, 2-18:1, 3-18:0, 4-18:1) + H+ + CMP  (mitochondrial membrane)
   Genes: RHTO_02172

805. CL (1-16:0, 2-18:1, 3-18:0, 4-18:1) phospholipase (1-position), mitochondrial membrane (t_0121)
   cardiolipin (1-16:0, 2-18:1, 3-18:0, 4-18:1) + H2O -> monolysocardiolipin (2-18:1, 3-18:0, 4-18:1) + H+ + palmitate  (mitochondrial membrane)

806. CL synthase (1-18:0, 2-18:1, 3-18:0, 4-18:1), mitochondrial membrane (t_0157)
   CDP-diacylglycerol (1-18:0, 2-18:1) + phosphatidylglycerol (1-18:0, 2-18:1) -> cardiolipin (1-18:0, 2-18:1, 3-18:0, 4-18:1) + H+ + CMP  (mitochondrial membrane)
   Genes: RHTO_02172

807. CL (1-18:0, 2-18:1, 3-18:0, 4-18:1) phospholipase (1-position), mitochondrial membrane (t_0127)
   cardiolipin (1-18:0, 2-18:1, 3-18:0, 4-18:1) + H2O -> monolysocardiolipin (2-18:1, 3-18:0, 4-18:1) + H+ + stearate  (mitochondrial membrane)

808. PG phospholipase C (1-18:0, 2-18:1), mitochondrial membrane (t_0387)
   phosphatidylglycerol (1-18:0, 2-18:1) + H2O -> diglyceride (1-18:0, 2-18:1) + H+ + glycerol 3-phosphate  (mitochondrial membrane)
   Genes: RHTO_01245

809. phosphatidylglycerolphosphate synthase (1-18:0, 2-18:2), mitochondrial membrane (t_0400)
   CDP-diacylglycerol (1-18:0, 2-18:2) + glycerol 3-phosphate -> 3-(3-sn-phosphatidyl)-sn-glycerol 1-phosphate (1-18:0, 2-18:2) + H+ + CMP  (mitochondrial membrane)
   Genes: RHTO_04998

810. PGP phosphatase (1-18:0, 2-18:2), mitochondrial membrane (t_0394)
   3-(3-sn-phosphatidyl)-sn-glycerol 1-phosphate (1-18:0, 2-18:2) + H2O -> phosphatidylglycerol (1-18:0, 2-18:2) + phosphate  (mitochondrial membrane)
   Genes: RHTO_07538

811. CL synthase (1-16:0, 2-18:1, 3-18:0, 4-18:2), mitochondrial membrane (t_0152)
   phosphatidylglycerol (1-18:0, 2-18:2) + CDP-diacylglycerol (1-16:0, 2-18:1) -> cardiolipin (1-16:0, 2-18:1, 3-18:0, 4-18:2) + H+ + CMP  (mitochondrial membrane)
   Genes: RHTO_02172

812. CL (1-16:0, 2-18:1, 3-18:0, 4-18:2) phospholipase (1-position), mitochondrial membrane (t_0122)
   cardiolipin (1-16:0, 2-18:1, 3-18:0, 4-18:2) + H2O -> monolysocardiolipin (2-18:1, 3-18:0, 4-18:2) + H+ + palmitate  (mitochondrial membrane)

813. CL synthase (1-16:0, 2-18:2, 3-18:0, 4-18:2), mitochondrial membrane (t_0154)
   CDP-diacylglycerol (1-16:0, 2-18:2) + phosphatidylglycerol (1-18:0, 2-18:2) -> cardiolipin (1-16:0, 2-18:2, 3-18:0, 4-18:2) + H+ + CMP  (mitochondrial membrane)
   Genes: RHTO_02172

814. CL (1-16:0, 2-18:2, 3-18:0, 4-18:2) phospholipase (1-position), mitochondrial membrane (t_0124)
   cardiolipin (1-16:0, 2-18:2, 3-18:0, 4-18:2) + H2O -> monolysocardiolipin (2-18:2, 3-18:0, 4-18:2) + H+ + palmitate  (mitochondrial membrane)

815. CL synthase (1-18:0, 2-18:1, 3-18:0, 4-18:2), mitochondrial membrane (t_0158)
   CDP-diacylglycerol (1-18:0, 2-18:1) + phosphatidylglycerol (1-18:0, 2-18:2) -> cardiolipin (1-18:0, 2-18:1, 3-18:0, 4-18:2) + H+ + CMP  (mitochondrial membrane)
   Genes: RHTO_02172